One subsystem of iHZ565 (MEWorkbench/biocomponents), a genome-scale metabolic model of Sinorhizobium meliloti 1021: 27 reactions and 43 genes.

1. arginine decarboxylase, EC 4.1.1.19
   L-Arginine + H+ → Agmatine + CO2  (cytosol)
   Genes: (SMa0680) or (SMa0682)

2. agmatinase, EC 3.5.3.11
   Agmatine + H2O → Putrescine + Urea  (cytosol)
   Genes: (SMc01802) or (SMc01967)

3. putrescine oxidase, EC 1.4.3.10
   Putrescine + O2 + H2O → 4-Aminobutanal + Ammonia + Hydrogen peroxide  (cytosol)
   Genes: SMc02377

4. Aminobutyraldehyde dehydrogenase, EC 1.2.1.3
   4-Aminobutanal + H2O + NAD+ → 4-Aminobutanoate + 2 H+ + NADH  (cytosol)
   Genes: (SMc04385) or (SMc02689) or (SMc01971) or (SMa2213) or (SMa1844) or (SMa0796) or (SM_b21301) or (SM_b20891) or (SMc01656)

5. urease, EC 3.5.1.5
   2 H+ + H2O + Urea → CO2 + 2 Ammonium  (cytosol)
   Genes: (SMc01837) and (SMc01939) and (SMc01941)

6. Carbamate kinase, EC 2.7.2.2
   ATP + CO2 + Ammonium ⇌ ADP + Carbamoyl phosphate + 2 H+  (cytosol)
   Genes: SMa0697

7. ornithine carbamoyltransferase, irreversible, EC 2.1.3.3
   Carbamoyl phosphate + Ornithine → L-Citrulline + H+ + Phosphate  (cytosol)
   Genes: SMa0695

8. arginine deiminase, EC 3.5.3.6
   L-Arginine + H2O ⇌ L-Citrulline + Ammonium  (cytosol)
   Genes: (SMa0693) or (SMa1670)

9. acetylornithine transaminase, EC 2.6.1.11
   N2-Acetyl-L-ornithine + 2-Oxoglutarate ⇌ N-Acetyl-L-glutamate 5-semialdehyde + L-Glutamate  (cytosol)
   Genes: SMc02138

10. N-acetyl-g-glutamyl-phosphate reductase, EC 1.2.1.38
   N-Acetyl-L-glutamate 5-semialdehyde + NADP+ + Phosphate ⇌ N-Acetyl-L-glutamyl 5-phosphate + H+ + NADPH  (cytosol)
   Genes: SMc01801

11. ornithine transacetylase, EC 2.3.1.35
   N2-Acetyl-L-ornithine + L-Glutamate ⇌ N-Acetyl-L-glutamate + Ornithine  (cytosol)
   Genes: SMc02450

12. acetylglutamate kinase, EC 2.7.2.8
   N-Acetyl-L-glutamate + ATP → N-Acetyl-L-glutamyl 5-phosphate + ADP  (cytosol)
   Genes: SMc01726

13. Ornithine Decarboxylase, EC 4.1.1.17
   H+ + Ornithine → CO2 + Putrescine  (cytosol)
   Genes: (SMc02983) or (SMa0680) or (SMa0682)

14. ornithine transaminase reversible, EC 2.6.1.13
   2-Oxoglutarate + Ornithine ⇌ L-Glutamate + L-Glutamate 5-semialdehyde  (cytosol)

15. L-glutamate 5-semialdehyde dehydratase, reversible
   L-Glutamate 5-semialdehyde ⇌ 1-Pyrroline-5-carboxylate + H+ + H2O  (cytosol)
   Genes: none (spontaneous)

16. 1-pyrroline-5-carboxylate dehydrogenase(ADD), EC 1.5.1.12
   1-Pyrroline-5-carboxylate + 2 H2O + NAD+ → L-Glutamate + H+ + NADH  (cytosol)
   Genes: SMc02181

17. glutamate 5-kinase, EC 2.7.2.11
   ATP + L-Glutamate → ADP + L-Glutamate 5-phosphate  (cytosol)
   Genes: (SMc03252) or (SMc03776)

18. glutamate-5-semialdehyde dehydrogenase, EC 1.2.1.41
   L-Glutamate 5-phosphate + H+ + NADPH → L-Glutamate 5-semialdehyde + NADP+ + Phosphate  (cytosol)
   Genes: SMc03777

19. N-acetylglutamate synthase, EC 2.3.1.1
   Acetyl-CoA + L-Glutamate → N-Acetyl-L-glutamate + CoA + H+  (cytosol)
   Genes: SMc02450

20. ornithine cyclodeaminase, EC 4.3.1.12
   Ornithine → Ammonium + L-Proline  (cytosol)
   Genes: (SM_b20433) or (SM_b21494) or (SMa0486) or (SMa1871)

21. proline racemase, EC 5.1.1.4
   L-Proline → D-Proline  (cytosol)
   Genes: SM_b20268

22. Prolyl-tRNA synthetase, EC 6.1.1.15
   ATP + L-Proline + tRNA(Pro) → AMP + Diphosphate + L-Prolyl-tRNA(Pro)  (cytosol)
   Genes: SMc01934

23. proline oxidase (L-proline, NAD), EC 1.5.1.2
   NAD+ + L-Proline → 1-Pyrroline-5-carboxylate + 2 H+ + NADH  (cytosol)
   Genes: (SM_b20003) or (SMc02677)

24. acetylornithine deacetylase, EC 3.5.1.16
   N2-Acetyl-L-ornithine + H2O → Acetate + Ornithine  (cytosol)
   Genes: SMa1836

25. aminopeptidase (pro-gly), EC 3.4.11.2
   H2O + L-Prolinylglycine → Glycine + L-Proline  (cytosol)
   Genes: SMc02370

26. Arginyl-tRNA synthetase, EC 6.1.1.19
   L-Arginine + ATP + tRNA(Arg) → AMP + L-Arginyl-tRNA(Arg) + Diphosphate  (cytosol)
   Genes: SMc02073

27. arginase, EC 3.5.3.1
   L-Arginine + H2O → Ornithine + Urea  (cytosol)
   Genes: (SMa1711) or (SMc03091)

Subsystem: Arginine and Proline Metabolism